Cardiolipin Biosynthesis CL(i-13:0/i-15:0/a-15:0/i-12:0)[rac] (SMP0510768)

Organism: Mus musculus
Category: Metabolite Pathway / Metabolic

Summary
Cardiolipin (CL) is an important component of the inner mitochondrial membrane where it constitutes about 20% of the total lipid composition. It is essential for the optimal function of numerous enzymes that are involved in mitochondrial energy metabolism (Wikipedia). Cardiolipin biosynthesis occurs mainly in the mitochondria, but there also exists an alternative synthesis route for CDP-diacylglycerol that takes place in the endoplasmic reticulum. This second route may supplement this pathway. All membrane-localized enzymes are coloured dark green in the image. First, dihydroxyacetone phosphate (or glycerone phosphate) from glycolysis is used by the cytosolic enzyme glycerol-3-phosphate dehydrogenase [NAD(+)] to synthesize sn-glycerol 3-phosphate. Second, the mitochondrial outer membrane enzyme glycerol-3-phosphate acyltransferase esterifies an acyl-group to the sn-1 position of sn-glycerol 3-phosphate to form 1-acyl-sn-glycerol 3-phosphate (lysophosphatidic acid or LPA). Third, the enzyme 1-acyl-sn-glycerol-3-phosphate acyltransferase converts LPA into phosphatidic acid (PA or 1,2-diacyl-sn-glycerol 3-phosphate) by esterifying an acyl-group to the sn-2 position of the glycerol backbone. PA is then transferred to the inner mitochondrial membrane to continue cardiolipin synthesis. Fourth, magnesium-dependent phosphatidate cytidylyltransferase catalyzes the conversion of PA into CDP-diacylglycerol. Fifth, CDP-diacylglycerol--glycerol-3-phosphate 3-phosphatidyltransferase synthesizes phosphatidylglycerophosphate (PGP). Sixth, phosphatidylglycerophosphatase and protein-tyrosine phosphatase dephosphorylates PGP to form phosphatidylglycerol (PG). Last, cardiolipin synthase catalyzes the synthesis of cardiolipin by transferring a phosphatidyl group from a second CDP-diacylglycerol to PG. It requires a divalent metal cation cofactor.

Reactions among these elements
1. Dihydroxyacetone phosphate + NADH => Glycerol 3-phosphate + NAD; enzyme: Glycerol-3-phosphate dehydrogenase [NAD(+)], cytoplasmic (Gpd1)
2. Isotridecanoyl-CoA + Glycerol 3-phosphate => Coenzyme A + LysoPA(i-13:0/0:0); enzyme: Glycerol-3-phosphate acyltransferase
3. LysoPA(i-13:0/0:0) + Isopentadecanoyl-CoA => PA(i-13:0/i-15:0) + Coenzyme A; enzyme: 1-Acyl-sn-glycerol-3-phosphate acyltransferase epsilon
4. Cytidine triphosphate + PA(i-13:0/i-15:0) => Pyrophosphate + CDP-DG(i-13:0/i-15:0); enzyme: Phosphatidate cytidylyltransferase 2
5. CDP-DG(i-13:0/i-15:0) + Glycerol 3-phosphate => PGP(i-13:0/i-15:0) + Cytidine monophosphate; enzyme: CDP-diacylglycerol--glycerol-3-phosphate 3-phosphatidyltransferase, mitochondrial

Proteins
Glycerol-3-phosphate dehydrogenase [NAD(+)], cytoplasmic (Gpd1, P13707); Glycerol-3-phosphate dehydrogenase [NAD(+)], cytoplasmic (Gpd1, Q5DTS5); 1-Acyl-sn-glycerol-3-phosphate acyltransferase epsilon (Agpat5, Q9D1E8); 1-acyl-sn-glycerol-3-phosphate acyltransferase epsilon (Agpat5, Q8CGN6); Phosphatidate cytidylyltransferase 2 (Cds2, Q99L43); Phosphatidate cytidylyltransferase 2 (Cds2, Q6NSU1); CDP-diacylglycerol--glycerol-3-phosphate 3-phosphatidyltransferase, mitochondrial (Pgs1, Q8BHF7); CDP-diacylglycerol--glycerol-3-phosphate 3-phosphatidyltransferase, mitochondrial (Pgs1, Q8R4R7); Phosphatidylglycerophosphatase and protein-tyrosine phosphatase 1 (Ptpmt1, Q66GT5); Phosphatidylglycerophosphatase and protein-tyrosine phosphatase 1 (Ptpmt1, Q9D622); Glycerol-3-phosphate acyltransferase; Cardiolipin synthase

Genes in the diagram
Gpam, Crls1

Metabolites
CDP-DG(a-15:0/i-12:0); CDP-DG(i-13:0/i-15:0); Coenzyme A; Cytidine monophosphate; Cytidine triphosphate; Dihydroxyacetone phosphate; Glycerol 3-phosphate; Hydrogen Ion; Isopentadecanoyl-CoA; Isotridecanoyl-CoA; LysoPA(i-13:0/0:0); NAD; NADH; PA(i-13:0/i-15:0); PG(16:0/16:0); PGP(i-13:0/i-15:0); Phosphate; Pyrophosphate; Water

References
PMID 3027100, PMID 3755721, PMID 3015943, PMID 1721057, PMID 16682971, PMID 16141072